Peptidoglycan biosynthesis in Rickettsia typhi str. TH1527
Subsystem of 1003201.3 (emmamglass/PATHGENN), a genome-scale metabolic model of Rickettsia typhi str. TH1527. It holds 6 reactions and 7 genes.
The model file names no subsystems; reactions are grouped by the subsystem or pathway that their identifiers have in BiGG, VMH, KEGG or MetaCyc, so a group may be only a fragment of its pathway.
Identifiers like thu:AC731_011185 are KEGG genes, often of other species, which seem to stand in for this genome's matching genes.

- UDP-N-acetylmuramoyl-L-alanyl-D-glutamyl-L-lysine + ATP + Ala-Ala <-> UDP-N-acetylmuramoyl-L-alanyl-D-glutamyl-L-lysyl-D-alanyl-D-alanine + ADP + Phosphate + H+ in the cytosol. Udp-N-Acetylmuramoyl-L-Alanyl-D-Glutamyl-L-Lysine:Alanyl-D-Alanine Ligase (Adp-Forming) (EC 6.3.2.10), encoded by thu:AC731_011185 or hmo:HM1_1592 or rty:RT0584 or halk:CUU95_12670.
- Bactoprenyl diphosphate + H2O -> Undecaprenylphosphate + Phosphate + 2 H+ in the cytosol. Undecaprenyl-diphosphate phosphohydrolase (EC 3.6.1.27), encoded by dor:Desor_1601.
- UDPMurAc(oyl-L-Ala-D-gamma-Glu-L-Lys-D-Ala-D-Ala) + Undecaprenylphosphate <-> MurAc(oyl-L-Ala-D-gamma-Glu-L-Lys-D-Ala-D-Ala)-diphospho- undecaprenol + UMP in the cytosol. Udpmurac(Oyl-L-Ala-D-Gamma-Glu-L-Lys-D-Ala-D-Ala):Undecaprenyl-Phosphate Phospho-N-Acetylmuramoyl-Pentapeptide-Transferase (EC 2.7.8.13), encoded by rty:RT0583.
- Undecaprenylphosphate + UDP-N-acetylmuramoyl-L-alanyl-D-glutamyl-6-carboxy-L-lysyl-D-alanyl- D-alanine <-> UMP + Undecaprenyl-diphospho-N-acetylmuramoyl-L-alanyl-D-glutamyl-meso-2-6-diaminopimeloyl-D-alanyl-D-alanine in the cytosol. Udp-N-Acetylmuramoyl-L-Alanyl-Gamma-D-Glutamyl-Meso-2,6-Diaminopimeloyl-D-Alanyl-D-Alanine:Undecaprenyl-Phosphate Phospho-N-Acetylmuramoyl-Pentapeptide-Transferase (EC 2.7.8.13), encoded by rty:RT0583.
- Undecaprenyl-diphospho-N-acetylmuramoyl-L-alanyl-D-glutamyl-meso-2-6-diaminopimeloyl-D-alanyl-D-alanine + UDP-N-acetylglucosamine <-> Undecaprenyl-diphospho-N-acetylmuramoyl--N-acetylglucosamine-L-ala-D-glu-meso-2-6-diaminopimeloyl-D-ala-D-ala + UDP in the cytosol. Udp-N-Acetyl-D-Glucosamine:Undecaprenyl-Diphospho-N-Acetylmuramoyl-L-Alanyl-Gamma-D-Glutamyl-Meso-2,6-Diaminopimeloyl-D-Alanyl-D-Alanine 4-Beta-N-Acetylglucosaminlytransferase (EC 2.4.1.227), encoded by rtt:RTTH1527_01960.
- MurAc(oyl-L-Ala-D-gamma-Glu-L-Lys-D-Ala-D-Ala)-diphospho- undecaprenol + UDP-N-acetylglucosamine <-> Undecaprenyl-diphospho-N-acetylmuramoyl-(N-acetylglucosamine)-L-alanyl-gamma-D-glutamyl-L-lysyl-D-alanyl-D-alanine + UDP in the cytosol. Udp-N-Acetyl-D-Glucosamine:N-Acetyl-Alpha-D-Muramyl(Oyl-L-Ala-Gamma-D-Glu-L-Lys-D-Ala-D-Ala)-Diphosphoundecaprenol 4-Beta-N-Acetylglucosaminlytransferase (EC 2.4.1.227), encoded by rtt:RTTH1527_01960.

Genes: rtt:RTTH1527_01960, thu:AC731_011185, hmo:HM1_1592, rty:RT0584, halk:CUU95_12670, dor:Desor_1601, rty:RT0583